A KEGG organism pathway
Organism: Curtobacterium flaccumfaciens AGQB46 (Prokaryotes > Bacteria > Actinomycetota > Curtobacterium)
Derived from the reference map by orthology, which does not show that the pathway is active here.
Only part of this genome's gene assignments is listed here.

[Reaction sequence 1 (genes listed for only part of it)]
1. Pyruvate => (S)-2-Acetolactate. (S)-2-Acetolactate + CO2 <=> 2 Pyruvate (R00226, EC 2.2.1.6). Catalysed by acetolactate synthase I/III small subunit: ilvN (OE229_13635).
2. (S)-2-Acetolactate <=> 3-Hydroxy-3-methyl-2-oxobutanoic acid (R05071, EC 1.1.1.86). Catalysed by ketol-acid reductoisomerase: ilvC (OE229_13630).
3. 3-Hydroxy-3-methyl-2-oxobutanoic acid <=> (R)-2,3-Dihydroxy-3-methylbutanoate. (R)-2,3-Dihydroxy-3-methylbutanoate + NADP+ <=> 3-Hydroxy-3-methyl-2-oxobutanoic acid + NADPH + H+ (R04440, EC 1.1.1.86). Catalysed by ketol-acid reductoisomerase: ilvC.
- Alternative to steps 2-3: (S)-2-Acetolactate => (R)-2,3-Dihydroxy-3-methylbutanoate. (R)-2,3-Dihydroxy-3-methylbutanoate + NADP+ <=> (S)-2-Acetolactate + NADPH + H+ (R04439, EC 1.1.1.86). Catalysed by ketol-acid reductoisomerase: ilvC.
4. (R)-2,3-Dihydroxy-3-methylbutanoate => 3-Methyl-2-oxobutanoic acid. (R)-2,3-Dihydroxy-3-methylbutanoate <=> 3-Methyl-2-oxobutanoic acid + H2O (R04441, EC 4.2.1.9). Catalysed by dihydroxy-acid dehydratase: ilvD (OE229_13645).
5. 3-Methyl-2-oxobutanoic acid => L-Valine. Reaction R01214.
6. New starting compound: 2-Oxobutanoate => (S)-2-Aceto-2-hydroxybutanoate. Pyruvate + 2-Oxobutanoate <=> (S)-2-Aceto-2-hydroxybutanoate + CO2 (R08648, EC 2.2.1.6). Catalysed by acetolactate synthase I/III small subunit: ilvN.
7. (S)-2-Aceto-2-hydroxybutanoate <=> (R)-3-Hydroxy-3-methyl-2-oxopentanoate (R05069, EC 1.1.1.86). Catalysed by ketol-acid reductoisomerase: ilvC.
8. (R)-3-Hydroxy-3-methyl-2-oxopentanoate <=> (R)-2,3-Dihydroxy-3-methylpentanoate. (R)-2,3-Dihydroxy-3-methylpentanoate + NADP+ <=> (R)-3-Hydroxy-3-methyl-2-oxopentanoate + NADPH + H+ (R05068, EC 1.1.1.86). Catalysed by ketol-acid reductoisomerase: ilvC.
9. (R)-2,3-Dihydroxy-3-methylpentanoate => (S)-3-Methyl-2-oxopentanoic acid. (R)-2,3-Dihydroxy-3-methylpentanoate <=> (S)-3-Methyl-2-oxopentanoic acid + H2O (R05070, EC 4.2.1.9). Catalysed by dihydroxy-acid dehydratase: ilvD.
10. (S)-3-Methyl-2-oxopentanoic acid => L-Isoleucine. Reaction R02199.

[Reaction sequence 2 (genes listed for only part of it)]
1. 3-Methyl-2-oxobutanoic acid + Acetyl-CoA => alpha-Isopropylmalate. alpha-Isopropylmalate + CoA <=> Acetyl-CoA + 3-Methyl-2-oxobutanoic acid + H2O (R01213, EC 2.3.3.13). Catalysed by 2-isopropylmalate synthase: leuA (OE229_10125).
2. alpha-Isopropylmalate <=> (2R,3S)-3-Isopropylmalate. alpha-Isopropylmalate <=> 2-Isopropylmaleate + H2O (R03968, EC 4.2.1.33). Catalysed by 3-isopropylmalate/(R)-2-methylmalate dehydratase large subunit: leuC (OE229_13435); 3-isopropylmalate/(R)-2-methylmalate dehydratase small subunit: leuD (OE229_13430). Then: (2R,3S)-3-Isopropylmalate <=> 2-Isopropylmaleate + H2O (R04001, EC 4.2.1.33). Catalysed by 3-isopropylmalate/(R)-2-methylmalate dehydratase large subunit: leuC; 3-isopropylmalate/(R)-2-methylmalate dehydratase small subunit: leuD.
3. (2R,3S)-3-Isopropylmalate => 4-Methyl-2-oxopentanoate. Reaction R04426 then R01652.

[Further reactions]
- L-Threonine => 2-Oxobutanoate. L-Threonine <=> 2-Oxobutanoate + Ammonia (R00996, EC 4.3.1.19). Catalysed by threonine dehydratase: ilvA (OE229_06830).
- (R)-2-Methylmalate => 2-Methylmaleate. (R)-2-Methylmalate <=> 2-Methylmaleate + H2O (R03896, EC 4.2.1.35). Catalysed by 3-isopropylmalate/(R)-2-methylmalate dehydratase large subunit: leuC; 3-isopropylmalate/(R)-2-methylmalate dehydratase small subunit: leuD.
- 2-Methylmaleate => D-erythro-3-Methylmalate. 2-Methylmaleate + H2O <=> D-erythro-3-Methylmalate (R03898, EC 4.2.1.35). Catalysed by 3-isopropylmalate/(R)-2-methylmalate dehydratase large subunit: leuC; 3-isopropylmalate/(R)-2-methylmalate dehydratase small subunit: leuD.

The pathway described above: Valine, leucine and isoleucine biosynthesis - Curtobacterium flaccumfaciens AGQB46
KEGG pathway cpoi00290
Class: Metabolism > Amino acid metabolism

[Modules complete in this genome]
- Valine/isoleucine biosynthesis, pyruvate => valine / 2-oxobutanoate => isoleucine (M00019)
- Isoleucine biosynthesis, threonine => 2-oxobutanoate => isoleucine (M00570)
- Leucine biosynthesis, 2-oxoisovalerate => 2-oxoisocaproate (M00432)
